Benzoate degradation in Salmonella typhimurium (strain D23580)
Subsystem of Path2Models BMID000000140886, a genome-scale metabolic model of Salmonella typhimurium (strain D23580). It holds 9 reactions and 10 genes.
The model assigns no subsystems; reactions are grouped by the KEGG pathway of their KEGG reaction, so a group may be only a fragment of its pathway. Arrows are two-way because the pipeline did not curate directions.

1. (S)-3-Hydroxybutanoyl-CoA hydro-lyase (MNXR1863_i), EC 4.2.1.-, 4.2.1.116, 4.2.1.17, 4.2.1.55
   H2O + crotonoyl-CoA(4-) ⇌ (S)-3-hydroxybutanoyl-CoA(4-)  (intracellular)
   Genes: STMMW_24101 or STMMW_39531

2. (S)-3-Hydroxybutanoyl-CoA:NADP+ oxidoreductase (MNXR5688_i), EC 1.1.1.157, 1.1.1.35
   H(+) + acetoacetyl-CoA(4-) + NADPH ⇌ (S)-3-hydroxybutanoyl-CoA(4-) + NADP(+)  (intracellular)
   Genes: STMMW_24101 or STMMW_39531

3. 3-oxoadipate:NADP+ oxidoreductase (MNXR7242_i), EC 1.3.1.32
   H(+) + maleylacetate + NADPH ⇌ NADP(+) + 3-oxoadipate  (intracellular)
   Genes: MetaCyc_GH9O_4562_MONOMER

4. Acetyl-CoA:acetyl-CoA C-acetyltransferase (MNXR341_i), EC 2.3.1.16, 2.3.1.9
   CoA + acetoacetyl-CoA(4-) ⇌ 2 acetyl-CoA(4-)  (intracellular)
   Genes: STMMW_29811

5. Succinyl-CoA:acetyl-CoA C-acyltransferase (MNXR209_i), EC 2.3.1.-, 2.3.1.16, 2.3.1.174
   CoA + 3-oxoadipyl-CoA(5-) ⇌ acetyl-CoA(4-) + succinyl-CoA(5-)  (intracellular)
   Genes: STMMW_24111

6. acetaldehyde:NAD+ oxidoreductase (CoA-acetylating) (MNXR353_i), EC 1.2.1.10
   H(+) + NADH(2-) + acetyl-CoA(4-) ⇌ CoA + acetaldehyde + NAD(+)  (intracellular)
   Genes: STMMW_17441 or STMMW_24821 or MetaCyc_GH9O_1491_MONOMER

7. 2-Hydroxymuconate semialdehyde:NAD+ 6-oxidoreductase (MNXR55632_i), EC 1.2.1.-, 1.2.1.32, 1.2.1.85
   2-Hydroxymuconate semialdehyde + H2O + NAD(+) ⇌ H(+) + NADH(2-) + (3E)-2-oxohex-3-enedioate  (intracellular)
   Genes: MetaCyc_GH9O_2448_MONOMER

8. 4-Oxalocrotonate carboxy-lyase (MNXR59375_i), EC 4.1.1.77
   H(+) + (3E)-2-oxohex-3-enedioate ⇌ CO(2) + 2-Hydroxy-2,4-pentadienoate  (intracellular)
   Genes: MetaCyc_GH9O_2444_MONOMER

9. benzoate:CoA ligase (AMP-forming) (MNXR9744_i), EC 6.2.1.25
   diphosphate(3-) + AMP + benzoyl-CoA ⇌ CoA + benzoate + ATP  (intracellular)